One subsystem of Model Exported from COBRA Toolbox (emilpaulitz/PCM), a genome-scale metabolic model of Arabidopsis thaliana: 24 reactions and 33 genes.

1. ATP:L-aspartate 4-phosphotransferase, EC 2.7.2.4
   Adenosine 5-triphosphate + Aspartate → Adenosine 5-diphosphate + Aspartyl-4-phosphate  (chloroplast)
   Genes: LOC4334794 or LOC4342980 or LOC4345328 or LOC4346642 or lcl_NC_029256.1_prot_XP_015650977.1_5398 or lcl_NC_029258.1_prot_XP_015633062.1_5069 or lcl_NC_029262.1_prot_XP_015648002.1_1235 or lcl_NC_029262.1_prot_XP_015648003.1_1234
   Rhea 23776, 23777; KEGG R00480; MetaNetX MNXR96085

2. L-Aspartate-4-semialdehyde:NADP+ oxidoreductase (phosphorylating), EC 1.2.1.11
   Nicotinamide adenine dinucleotide phosphate + Orthophosphate + Aspartate 4-semialdehyde ⇌ Nicotinamide adenine dinucleotide phosphate - reduced + H+, proton + Aspartyl-4-phosphate  (chloroplast)
   Rhea 24284, 24285; KEGG R02291; MetaNetX MNXR96039

3. L-Cysteine:2-oxoglutarate aminotransferase, EC 2.6.1.1
   alpha-Ketoglutarate, 2-Oxoglutarate + H+, proton + Cysteine ⇌ Glutamate + Mercaptopyruvate  (chloroplast)
   Genes: LOC4324941 or LOC4331017 or LOC4341252 or lcl_NC_029257.1_prot_XP_015627319.1_4429
   Rhea 17441, 17442; KEGG R00895; MetaNetX MNXR153293

4. 3-Phosphoserine:2-oxoglutarate aminotransferase, EC 2.6.1.52
   alpha-Ketoglutarate, 2-Oxoglutarate + O-Phosphoserine ⇌ Glutamate + 3-Phosphohydroxypyruvate  (chloroplast)
   Genes: LOC9270715
   Rhea 14329, 14330; KEGG R04173; MetaNetX MNXR162393

5. 3-Phospho-D-glycerate:NAD+ 2-oxidoreductase, EC 1.1.1.95
   Nicotinamide adenine dinucleotide + 3-Phosphoglycerate ⇌ Nicotinamide adenine dinucleotide - reduced + H+, proton + 3-Phosphohydroxypyruvate  (chloroplast)
   Genes: LOC4337230 or LOC4341713 or LOC4345710 or lcl_NC_029259.1_prot_XP_015635449.1_3298
   Rhea 12641, 12642; KEGG R01513; MetaNetX MNXR102527

6. L-Homoserine:NAD+ oxidoreductase, EC 1.1.1.3
   Nicotinamide adenine dinucleotide + Homoserine ⇌ Nicotinamide adenine dinucleotide - reduced + H+, proton + Aspartate 4-semialdehyde  (chloroplast)
   Genes: LOC4345328
   Rhea 15757, 15758; KEGG R01773; MetaNetX MNXR100735

7. L-homoserine:NADP+ oxidoreductase, EC 1.1.1.3
   Nicotinamide adenine dinucleotide phosphate + Homoserine ⇌ Nicotinamide adenine dinucleotide phosphate - reduced + H+, proton + Aspartate 4-semialdehyde  (chloroplast)
   Genes: LOC4345328
   Rhea 15761, 15762; KEGG R01775; MetaNetX MNXR100734

8. O-phospho-L-serine:hydrogen-sulfide 2-amino-2-carboxyethyltransferase, EC 2.5.1.47
   H+, proton + Hydrosulfide + O-Phosphoserine → Orthophosphate + Cysteine  (chloroplast)
   Genes: LOC4327479 or LOC4327819 or LOC4352839
   Rhea 10252, 10253; KEGG R07274; MetaNetX MNXR191292

9. CTH synthase, EC 2.5.1.48
   Cysteine + O-Phosphohomoserine → Orthophosphate + Cystathionine  (chloroplast)
   Genes: LOC4332956

10. O-succinyl-L-homoserine succinate-lyase (adding cysteine), EC 2.5.1.48
   Cysteine + O-Succinyl-L-homoserine ⇌ Cystathionine + Succinate  (chloroplast)
   Rhea 20397, 20398; KEGG R03260; MetaNetX MNXR104380
   Note: Imported from aragem model, gpr from Uniprot

11. L-serine hydro-lyase (adding homocysteine; L-cystathionine-forming), EC 4.2.1.22
   Serine + Homocysteine ⇌ H2O, water + Cystathionine  (chloroplast)
   Genes: GRMZM2G569855_T02.CDS or GRMZM2G155323_T02.CDS or GRMZM2G082185_T01.CDS or GRMZM2G569855_T01.CDS or GRMZM2G155323_T01.CDS
   Rhea 10112, 10113; KEGG R01290; MetaNetX MNXR97019
   Note: Evidence and GPR from Uniprot or BRENDA

12. D-cysteine sulfide-lyase (deaminating; pyruvate-forming), EC 4.4.1.15
   H2O, water + D-Cysteine → Ammonia + Pyruvate + H+, proton + Hydrosulfide  (chloroplast)
   Rhea 11268, 11269; KEGG R01874; MetaNetX MNXR96992
   Note: Imported from aragem model, gpr from Uniprot

13. O4-succinyl-L-homoserine:hydrogen sulfide S-(3-amino-3-carboxypropyl)transferase;, EC 2.5.1.48
   H+, proton + Hydrosulfide + O-Succinyl-L-homoserine → Homocysteine + Succinate  (chloroplast)
   Rhea 27826, 27827; KEGG R01288; MetaNetX MNXR104382
   Note: Imported from aragem model, gpr from Uniprot

14. 5-Methyltetrahydropteroyltri-L-glutamate:L-homocysteine S-methyltransferase, EC 2.1.1.14
   Homocysteine + 5-Methyltetrahydropteroyltri-L-glutamate → L-Methionine + Tetrahydropteroyltri-L-glutamate  (chloroplast)
   Rhea 21196, 21197; KEGG R04405; MetaNetX MNXR145603

15. ATP:L-methionine S-adenosyltransferase, EC 2.5.1.6
   H2O, water + Adenosine 5-triphosphate + L-Methionine → Orthophosphate + Diphosphate, Pyrophosphate + S-Adenosylmethionine  (chloroplast)
   Genes: GRMZM2G120302_T02.CDS or GRMZM2G120302_T01.CDS
   Rhea 21080, 21081; KEGG R00177; MetaNetX MNXR198486
   Note: Evidence and GPR from Uniprot or BRENDA

16. succinyl-CoA:L-homoserine O-succinyltransferase, EC 2.3.1.46
   H+, proton + Homoserine + Succinyl-CoA ⇌ Coenzyme A + O-Succinyl-L-homoserine  (chloroplast)
   Genes: unknown gene
   Rhea 22008, 22009; KEGG R01777; MetaNetX MNXR188241

17. O-succinyl-L-homoserine succinate-lyase (deaminating; 2-oxobutanoate-forming), EC 2.5.1.48
   H2O, water + O-Succinyl-L-homoserine → Ammonia + 2-Oxobutanoate + Succinate  (chloroplast)
   KEGG R00999; MetaNetX MNXR104384
   Note: Imported from aragem model, gpr from Uniprot

18. O3-acetyl-L-serine:hydrogen-sulfide 2-amino-2-carboxyethyltransferase;, EC 2.5.1.47
   Hydrosulfide + O-Acetyl-L-serine → Acetate + Cysteine  (chloroplast)
   Genes: LOC4327479 or LOC4327819 or LOC4352839
   Rhea 14829, 14830; KEGG R00897; MetaNetX MNXR97007

19. cysteine racemase, EC 5.1.1.10
   Cysteine → D-Cysteine  (chloroplast)
   Genes: unknown gene
   Rhea 59272, 59273; KEGG R00903; MetaNetX MNXR106740
   Note: Evidence and GPR from Uniprot or BRENDA

20. S-adenosyl-L-homocysteine hydrolase, EC 3.13.2.1
   H2O, water + Adenosylhomocysteine → Homocysteine + Adenosine  (chloroplast)
   Genes: Potri.001G320500 or Potri.017G059400
   Rhea 21708, 21709; KEGG R00192; MetaNetX MNXR190611
   Note: Evidence and GPR from Uniprot or BRENDA

21. 3-mercaptopyruvate:sulfide sulfurtransferase, EC 2.8.1.2
   Mercaptopyruvate + Thioredoxin → Pyruvate + 2 H+, proton + Hydrosulfide + Thioredoxin disulfide  (chloroplast)
   KEGG R03105; MetaNetX MNXR146788
   Note: Evidence and GPR from Uniprot or BRENDA

22. H-Ser kinase, EC 2.7.1.39
   Adenosine 5-triphosphate + Homoserine → Adenosine 5-diphosphate + H+, proton + O-Phosphohomoserine  (chloroplast)
   Genes: LOC4331255
   Rhea 13985, 13986; KEGG R01771; MetaNetX MNXR100737

23. O-acetyl-L-serine:thiosulfate 2-amino-2-carboxyethyltransferase, EC 2.5.1.144
   O-Acetyl-L-serine + Thiosulfate → Acetate + H+, proton + S-Sulfo-L-cysteine  (chloroplast)
   Genes: CS26
   Rhea 30891, 30892; KEGG R03132; MetaNetX MNXR152865
   Note: Imported from aragem model, gpr from Uniprot

24. L-serine hydro-lyase, EC 4.3.1.17
   Serine → H2O, water + Dehydroalanine  (chloroplast)
   Genes: P25306
   Rhea 40663, 40664; KEGG R00590; MetaNetX MNXR104344
   Note: Evidence and GPR from Uniprot or BRENDA

Genes: LOC4334794, LOC4342980, LOC4345328, LOC4346642, lcl_NC_029256.1_prot_XP_015650977.1_5398, lcl_NC_029258.1_prot_XP_015633062.1_5069, lcl_NC_029262.1_prot_XP_015648002.1_1235, lcl_NC_029262.1_prot_XP_015648003.1_1234, LOC4324941, LOC4331017, LOC4341252, lcl_NC_029257.1_prot_XP_015627319.1_4429, LOC4327479, LOC4327819, LOC4352839, LOC4337230, LOC4341713, LOC4345710, lcl_NC_029259.1_prot_XP_015635449.1_3298, LOC9270715, LOC4332956, LOC4331255, CS26, P25306, GRMZM2G120302_T02.CDS, GRMZM2G120302_T01.CDS, GRMZM2G569855_T02.CDS, GRMZM2G155323_T02.CDS, GRMZM2G082185_T01.CDS, GRMZM2G569855_T01.CDS, GRMZM2G155323_T01.CDS, Potri.001G320500, Potri.017G059400

Subsystem: Cysteine and methionine metabolism